One subsystem of AGORA2 Pseudomonas aeruginosa PGPR2, a genome-scale metabolic model of Pseudomonas aeruginosa PGPR2, version 2.01: 9 reactions and 22 genes.
Reactions are grouped by the subsystem they have in other AGORA2 strains.

1. Carbamoyl-Phosphate Synthase (Glutamine-Hydrolysing), EC 6.3.5.5
   2 ATP + L-glutamine + H2O + Bicarbonate -> 2 ADP + Carbamoyl phosphate + L-glutamate + 2 H+ + phosphate  (cytoplasm)
   Genes: 1328315.3.5435_1.peg or 1328315.3.5437_4.peg

2. aspartate carbamoyltransferase, EC 2.1.3.2
   L-aspartate + Carbamoyl phosphate -> N-Carbamoyl-L-aspartate + H+ + phosphate  (cytoplasm)
   Genes: 1328315.3.442_5.peg

3. Dihydroorotase, EC 3.5.2.3
   (S)-dihydroorotate + H2O <-> N-Carbamoyl-L-aspartate + H+  (cytoplasm)
   Genes: 1328315.3.1486_6.peg or 1328315.3.6363_6.peg

4. CTP Synthase (Glutamine), EC 6.3.4.2
   ATP + L-glutamine + H2O + UTP -> ADP + CTP + L-glutamate + 2 H+ + phosphate  (cytoplasm)
   Genes: 1328315.3.1360_19.peg or 1328315.3.1361_19.peg or 1328315.3.1362_19.peg

5. dihydoorotic acid dehydrogenase (quinone8), EC 1.3.5.2
   (S)-dihydroorotate + Ubiquinone-8 -> Orotate + Ubiquinol-8  (cytoplasm)
   Genes: 1328315.3.1982_12.peg

6. Orotidine-5-phosphate pyrophosphate phosphoribosyltransferase, EC 2.4.2.10
   Orotate + 5-Phospho-alpha-D-ribose 1-diphosphate -> Orotidine 5-phosphate + Diphosphate  (cytoplasm)
   Genes: 1328315.3.6121_13.peg or 1328315.3.6122_13.peg or 1328315.3.6123_13.peg

7. Orotidine-5-Phosphate Decarboxylase, EC 4.1.1.23
   H+ + Orotidine 5-phosphate -> CO2 + UMP  (cytoplasm)
   Genes: 1328315.3.2172_14.peg

8. dihydroorotic acid (menaquinone-8), EC 1.3.5.2
   (S)-dihydroorotate + Menaquinone 8 -> Menaquinol 8 + Orotate  (cytoplasm)
   Genes: 1328315.3.1982_12.peg

9. yUMP synthetase, EC 4.2.1.70
   alpha-D-Ribose 5-phosphate + uracil <-> H2O + Pseudouridine 5-phosphate  (cytoplasm)
   Genes: (PGPR2_27315 and (PGPR2_22290 or PGPR2_11080)) or (PGPR2_24155 and PGPR2_10395 and PGPR2_26255 and PGPR2_10740 and PGPR2_11790 and PGPR2_06815)

Genes: 1328315.3.442_5.peg, 1328315.3.5435_1.peg, 1328315.3.5437_4.peg, 1328315.3.1360_19.peg, 1328315.3.1361_19.peg, 1328315.3.1362_19.peg, 1328315.3.1982_12.peg, 1328315.3.1486_6.peg, 1328315.3.6363_6.peg, 1328315.3.2172_14.peg, 1328315.3.6121_13.peg, 1328315.3.6122_13.peg, 1328315.3.6123_13.peg, PGPR2_27315, PGPR2_22290, PGPR2_11080, PGPR2_24155, PGPR2_10395, PGPR2_26255, PGPR2_10740, PGPR2_11790, PGPR2_06815

Subsystem: Pyrimidine synthesis